One subsystem of Model Exported from COBRA Toolbox (hongzhonglu/yeast_GEM_multi_omics_analysis), a genome-scale metabolic model of Saccharomyces cerevisiae S288C: 12 reactions and 12 genes.

reaction | equation | compartment | EC | gene rule | PMID
aldehyde dehydrogenase (indole-3-acetaldehyde, NAD) | H2O + indol-3-ylacetaldehyde + NAD -> 2 H+ + indole-3-acetate + NADH | cytoplasm | - | ALD4 | -
aldehyde dehydrogenase (indole-3-acetaldehyde, NADP) | H2O + indol-3-ylacetaldehyde + NADP(+) -> 2 H+ + indole-3-acetate + NADPH | cytoplasm | - | ALD5 or ALD4 | -
indole-3-pyruvate decarboxylase | H+ + indole-3-pyruvate -> CO2 + indol-3-ylacetaldehyde | cytoplasm | - | PDC6 or PDC1 or PDC5 | -
aldehyde dehydrogenase (indole-3-acetaldehyde, NADP) | H2O + indol-3-ylacetaldehyde + NADP(+) -> 2 H+ + indole-3-acetate + NADPH | cytoplasm | - | ALD6 | -
L-tryptophan:oxygen 2,3-oxidoreductase (decyclizing) | L-tryptophan + oxygen -> N-formyl-L-kynurenine | cytoplasm | - | BNA2 | -
N-formyl-L-kynurenine amidohydrolase | H2O + N-formyl-L-kynurenine -> formate + H+ + L-kynurenine | cytoplasm | - | BNA7 | -
kynurenine 3-monooxygenase | H+ + L-kynurenine + NADPH + oxygen -> 3-hydroxy-L-kynurenine + H2O + NADP(+) | cytoplasm | - | BNA4 | -
3-hydroxy-L-kynurenine hydrolase | 3-hydroxy-L-kynurenine + H2O -> 3-hydroxyanthranilate + H+ + L-alanine | cytoplasm | - | BNA5 | -
3-hydroxyanthranilate 3,4-dioxygenase | 3-hydroxyanthranilate + oxygen -> 2-amino-3-carboxymuconate-6-semialdehyde | cytoplasm | - | BNA1 | -
spontaneous 2-amino-3-carboxymuconate-6-semialdehyde to quinolinate | 2-amino-3-carboxymuconate-6-semialdehyde -> H+ + H2O + quinolinate | cytoplasm | - | - | -
spontaneous kynurenic acid to quinaldic acid | 2 H+ + NADPH + kynurenic acid -> H2O + NADP(+) + quinaldic acid | cytoplasm | - | - | -
Indole-3-acetamide amidohydrolase | H2O + (Indol-3-yl)acetamide -> ammonium + indole-3-acetate | cytoplasm | - | AMD2 | -

Subsystem: Tryptophan metabolism